UDP-N-acetylmuramoyl-pentapeptide biosynthesis III (meso-diaminopimelate containing) in Clostridium sp. HGF2
Subsystem of Generated by homology with MetaCyc database (JunGeng/Microbiota-D3), a genome-scale metabolic model of Clostridium sp. HGF2. It holds 5 reactions and 6 genes.

reaction | equation | compartment | EC | gene rule | PMID
D-alanine-D-alanine ligase;D-alaninemdashD-alanine ligase;D-alanine--D-alanine ligase;D-alanine:D-alanine ligase | ATP + 2 D-alanine → ADP + D-alanyl-D-alanine + H+ + phosphate | system | 6.3.2.4 | WP_009269569.1 | -
D-alanyl-D-alanine-adding enzyme;UDP-N-acetylmuramoyl-tripeptide--D-alanyl-D-alanine ligase | ATP + D-alanyl-D-alanine + UDP-N-acetyl-alpha-D-muramoyl-L-alanyl-gamma-D-glutamyl-meso-2,6-diaminopimelate → ADP + UDP-N-acetyl-alpha-D-muramoyl-L-alanyl-gamma-D-glutamyl-meso-2,6-diaminopimeloyl-D-alanyl-D-alanine + H+ + phosphate | system | 6.3.2.10 | WP_009588021.1 | -
UDP-N-acetylglucosamine 1-carboxyvinyltransferase;UDP-N-acetylglucosamine enolpyruvyl transferase | phosphoenolpyruvate + UDP-N-acetyl-alpha-D-glucosamine → phosphate + UDP-N-acetyl-alpha-D-glucosamine-enolpyruvate | system | 2.5.1.7 | WP_002606828.1 | -
UDP-N-acetylenolpyruvylglucosamine reductase;UDP-N-acetylenolpyruvoylglucosamine reductase | NADPH + H+ + UDP-N-acetyl-alpha-D-glucosamine-enolpyruvate → NADP+ + UDP-N-acetyl-alpha-D-muramate | system | 1.3.1.98 | WP_002610497.1 or WP_035303013.1 | -
UDP-N-acetylmuramatemdashL-alanine ligase;UDP-N-acetylmuramate--L-alanine ligase;UDP-N-acetylmuramoyl--L-alanine ligase | ATP + L-alanine + UDP-N-acetyl-alpha-D-muramate → ADP + UDP-N-acetyl-alpha-D-muramoyl-L-alanine + H+ + phosphate | system | 6.3.2.8 | WP_002608957.1 | -